One subsystem of filtered-Reactions.tbl (DriesClose/Validation-PaRMMoSaHN), a genome-scale metabolic model of an organism or community that the file does not name: 6 reactions and 2 genes.

1. D-glucose-6-phosphate aldose-ketose-isomerase, EC 5.3.1.9
   D-glucose-6-phosphate <-> D-fructose-6-phosphate  (cytosol)
   Genes: HFBJIN_01820

2. D-mannose-6-phosphate aldose-ketose-isomerase, EC 5.3.1.8
   D-mannose-6-phosphate <-> D-fructose-6-phosphate  (cytosol)
   Genes: HFBJIN_05420

3. beta-D-Glucose 6-phosphate ketol-isomerase, EC 5.3.1.9
   beta-D-Glucose 6-phosphate <-> D-fructose-6-phosphate  (cytosol)
   Genes: HFBJIN_01820

4. alpha-D-Glucose 6-phosphate ketol-isomerase, EC 5.3.1.9
   D-glucose-6-phosphate <-> beta-D-Glucose 6-phosphate  (cytosol)
   Genes: HFBJIN_01820

5. D-mannose-6-phosphate aldose-ketose-isomerase, EC 5.3.1.8
   D-mannose-6-phosphate <-> 6-O-phosphonato-beta-D-fructofuranose  (cytosol)
   Genes: HFBJIN_05420

6. alpha-D-Glucose 6-phosphate ketol-isomerase, EC 5.3.1.9
   6-O-phosphonato-alpha-D-glucopyranose <-> 6-O-phosphonato-beta-D-fructofuranose  (cytosol)
   Genes: HFBJIN_01820

Subsystem: 1,5-anhydrofructose degradation